Histidine metabolism in Micrococcus luteus NCTC 2665
Subsystem of AGORA2 Micrococcus luteus NCTC 2665, a genome-scale metabolic model of Micrococcus luteus NCTC 2665, version 2.01. It holds 17 reactions and 17 genes.
Reactions are grouped by the subsystem they have in other AGORA2 strains.

reaction | equation | compartment | EC | gene rule | PMID
ATP phosphoribosyltransferase | ATP + 5-Phospho-alpha-D-ribose 1-diphosphate → Diphosphate + 1-(5-Phosphoribosyl)-ATP | cytoplasm | 2.4.2.17 | 465515.4.1033_1.peg | -
phosphoribosyl-ATP pyrophosphatase | H2O + 1-(5-Phosphoribosyl)-ATP → H+ + Diphosphate + 1-(5-Phosphoribosyl)-AMP | cytoplasm | 3.6.1.31 | 465515.4.1032_4.peg | -
phosphoribosyl-AMP cyclohydrolase | H2O + 1-(5-Phosphoribosyl)-AMP → 1-(5-Phosphoribosyl)-5-[(5-phosphoribosylamino)methylideneamino]imidazole-4-carboxamide | cytoplasm | 3.5.4.19 | 465515.4.1035_5.peg | -
1-(5-phosphoribosyl)-5-[(5-phosphoribosylamino)methylideneamino)imidazole-4-carboxamide isomerase | 1-(5-Phosphoribosyl)-5-[(5-phosphoribosylamino)methylideneamino]imidazole-4-carboxamide ⇌ 5-[(5-phospho-1-deoxyribulos-1-ylamino)methylideneamino]-1-(5-phosphoribosyl)imidazole-4-carboxamide | cytoplasm | 5.3.1.16 | 465515.4.703_6.peg | -
Imidazole-glycerol-3-phosphate synthase | L-glutamine + 5-[(5-phospho-1-deoxyribulos-1-ylamino)methylideneamino]-1-(5-phosphoribosyl)imidazole-4-carboxamide → 5-Amino-1-(5-Phospho-D-ribosyl)imidazole-4-carboxamide + D-erythro-1-(Imidazol-4-yl)glycerol 3-phosphate + L-glutamate + H+ | cytoplasm | 2.4.2.- | 465515.4.peg.701 | -
imidazoleglycerol-phosphate dehydratase | D-erythro-1-(Imidazol-4-yl)glycerol 3-phosphate → H2O + 3-(Imidazol-4-yl)-2-oxopropyl phosphate | cytoplasm | 4.2.1.19 | 465515.4.700_8.peg | -
Histidinol-phosphate aminotransferase (EC 2.6.1.9) | 2-Oxoglutarate + L-Histidinol phosphate ⇌ L-glutamate + 3-(Imidazol-4-yl)-2-oxopropyl phosphate | cytoplasm | 2.6.1.9 | 465515.4.699_9.peg | -
histidinol-phosphatase | H2O + L-Histidinol phosphate → L-Histidinol + phosphate | cytoplasm | 3.1.3.15 | 465515.4.730_12.peg | -
histidinol dehydrogenase | H2O + L-Histidinol + 2 NAD+ → 3 H+ + L-histidine + 2 NADH | cytoplasm | 1.1.1.23 | 465515.4.1869_15.peg | -
Histidase | L-histidine → Ammonium + Urocanate | cytoplasm | 4.3.1.3 | g.1629.peg.1951 | -
Urocanase | H2O + Urocanate → 4-Imidazolone-5-propanoate | cytoplasm | 4.2.1.49 | g.1629.peg.1787 | -
Imidazolonepropionase | 4-Imidazolone-5-propanoate + H2O → N-Formimidoyl-L-glutamate + H+ | cytoplasm | 3.5.2.7 | g.1629.peg.1425 | -
formimidoylglutamase | N-Formimidoyl-L-glutamate + H2O + H+ → Formamide + L-glutamate | cytoplasm | 3.5.3.8 | g.1629.peg.1418 or g.1629.peg.1892 | -
Glutamate Formimidoyltransferase | N-Formimidoyl-L-glutamate + H+ + 5,6,7,8-Tetrahydrofolate → 5-Formiminotetrahydrofolate + L-glutamate | cytoplasm | 2.1.2.5, 4.3.1.4 | - | -
L-histidinol:NAD+ oxidoreductase | L-Histidinol + NAD+ ⇌ H+ + L-Histidinal + NADH | cytoplasm | - | g.1629.peg.693 or g.1629.peg.693 | -
L-histidinal:NAD+ oxidoreductase | H2O + L-Histidinal + NAD+ → 2 H+ + L-histidine + NADH | cytoplasm | - | g.1629.peg.693 or g.1629.peg.693 | -
Imidazole Acetaldeyde Dehydrogenase | H2O + imidazole-4-acetaldehyde + NAD+ → 2 H+ + imidazol-4-ylacetate + NADH | cytoplasm | 1.2.1.3 | g.1629.peg.1261 or g.1629.peg.2172 | -